Cardiolipin Biosynthesis CL(a-15:0/i-16:0/19:0/i-22:0) (PW540808)

Organism: Mus musculus
Category: Metabolic
Propagated by homology from PW457305

Summary:
Cardiolipin (CL) is an important component of the inner mitochondrial membrane where it constitutes about 20% of the total lipid composition. It is essential for the optimal function of numerous enzymes that are involved in mitochondrial energy metabolism (Wikipedia). Cardiolipin biosynthesis occurs mainly in the mitochondria, but there also exists an alternative synthesis route for CDP-diacylglycerol that takes place in the endoplasmic reticulum. This second route may supplement this pathway. All membrane-localized enzymes are coloured dark green in the image. First, dihydroxyacetone phosphate (or glycerone phosphate) from glycolysis is used by the cytosolic enzyme glycerol-3-phosphate dehydrogenase [NAD(+)] to synthesize sn-glycerol 3-phosphate. Second, the mitochondrial outer membrane enzyme glycerol-3-phosphate acyltransferase esterifies an acyl-group to the sn-1 position of sn-glycerol 3-phosphate to form 1-acyl-sn-glycerol 3-phosphate (lysophosphatidic acid or LPA). Third, the enzyme 1-acyl-sn-glycerol-3-phosphate acyltransferase converts LPA into phosphatidic acid (PA or 1,2-diacyl-sn-glycerol 3-phosphate) by esterifying an acyl-group to the sn-2 position of the glycerol backbone. PA is then transferred to the inner mitochondrial membrane to continue cardiolipin synthesis. Fourth, magnesium-dependent phosphatidate cytidylyltransferase catalyzes the conversion of PA into CDP-diacylglycerol. Fifth, CDP-diacylglycerol--glycerol-3-phosphate 3-phosphatidyltransferase synthesizes phosphatidylglycerophosphate (PGP). Sixth, phosphatidylglycerophosphatase and protein-tyrosine phosphatase dephosphorylates PGP to form phosphatidylglycerol (PG). Last, cardiolipin synthase catalyzes the synthesis of cardiolipin by transferring a phosphatidyl group from a second CDP-diacylglycerol to PG. It requires a divalent metal cation cofactor.

Proteins:
Glycerol-3-phosphate dehydrogenase [NAD(+)], cytoplasmic (Gpd1, P13707); Glycerol-3-phosphate dehydrogenase [NAD(+)], cytoplasmic (Gpd1, Q5DTS5); 1-Acyl-sn-glycerol-3-phosphate acyltransferase epsilon (Agpat5, Q9D1E8); 1-acyl-sn-glycerol-3-phosphate acyltransferase epsilon (Agpat5, Q8CGN6); Phosphatidate cytidylyltransferase 2 (Cds2, Q99L43); Phosphatidate cytidylyltransferase 2 (Cds2, Q6NSU1); CDP-diacylglycerol--glycerol-3-phosphate 3-phosphatidyltransferase, mitochondrial (Pgs1, Q8BHF7); CDP-diacylglycerol--glycerol-3-phosphate 3-phosphatidyltransferase, mitochondrial (Pgs1, Q8R4R7); Phosphatidylglycerophosphatase and protein-tyrosine phosphatase 1 (Ptpmt1, Q66GT5); Phosphatidylglycerophosphatase and protein-tyrosine phosphatase 1 (Ptpmt1, Q9D622); Glycerol-3-phosphate acyltransferase; Cardiolipin synthase

Genes in the diagram:
Gpam, Crls1

Metabolites:
Anteisopentadecanoyl-CoA; CDP-DG(a-15:0/i-16:0); Coenzyme A; Cytidine monophosphate; Cytidine triphosphate; Dihydroxyacetone phosphate; Glycerol 3-phosphate; Hydrogen Ion; Isohexadecanoyl-CoA; NAD; NADH; PG(16:0/16:0); Phosphate; Pyrophosphate; Water

Reactions among these elements:
1. Dihydroxyacetone phosphate + NADH => Glycerol 3-phosphate + NAD; catalysed by Glycerol-3-phosphate dehydrogenase [NAD(+)], cytoplasmic (Gpd1)